Tyrosine metabolism in Enterococcus faecalis UAA906
Subsystem of AGORA2 Enterococcus faecalis UAA906, a genome-scale metabolic model of Enterococcus faecalis UAA906, version 2.01. It holds 5 reactions and 7 genes.

1. 3-Hydroxy-L-Tyrosine Carboxy-Lyase (3HLYTCL), EC 4.1.1.28
   L-dopa + H+ → CO2 + Dopamine  (cytosol)
   Genes: 1157375.3.424.peg

2. prephenate dehydrogenase (PPND), EC 1.3.1.12
   NAD+ + Prephenate → 3-(4-hydroxyphenyl)pyruvate + CO2 + NADH  (cytosol)
   Genes: 1157375.3.1423_15.peg

3. Tyrosine Transaminase (TYRTA), EC 2.6.1.1, 2.6.1.5, 2.6.1.57, 2.6.1.9
   2-Oxoglutarate + L-tyrosine ⇌ 3-(4-hydroxyphenyl)pyruvate + L-glutamate  (cytosol)
   Genes: 1157375.3.1554_18.peg or 1157375.3.169_21.peg or 1157375.3.1933_21.peg or 1157375.3.677_21.peg

4. PrephenateNADP+ oxidoreductase(decarboxylating) (PPND2), EC 1.3.1.13
   NADP+ + Prephenate → 3-(4-hydroxyphenyl)pyruvate + CO2 + NADPH  (cytosol)
   Genes: SCQ_RS10325

5. L-Tyrosine Carboxy-Lyase (TYRCBOX), EC 4.1.1.25, 4.1.1.28
   H+ + L-tyrosine → CO2 + Tyramine  (cytosol)
   Genes: 1157375.3.424.peg